beta-(1,4)-mannan degradation in an organism or community that the file does not name
Subsystem of ecoli_k12 (kshitijtandon/fisabio-gapseq-workshop), a genome-scale metabolic model of an organism or community that the file does not name. It holds 3 reactions and 2 genes.

- D-mannose-6-phosphate <=> D-fructose-6-phosphate in the cytosol. D-mannose-6-phosphate aldose-ketose-isomerase (EC 5.3.1.8), encoded by NP_416130.3.
- D-mannose-6-phosphate <=> D-Mannose1-phosphate in the cytosol. D-Mannose 6-phosphate 1,6-phosphomutase (EC 5.4.2.8, 2.7.5.7), encoded by NP_416552.1.
- D-mannose-6-phosphate <=> 6-O-phosphonato-beta-D-fructofuranose in the cytosol. D-mannose-6-phosphate aldose-ketose-isomerase (EC 5.3.1.8), encoded by NP_416130.3.

Genes: NP_416130.3, NP_416552.1